L-idonate degradation in Rhizobium leguminosarum
Subsystem of Rhizobium_leguminosarum_2A1_SEED_model (elenagasl/regolith-fertilization-models), a genome-scale metabolic model of Rhizobium leguminosarum. It holds 3 reactions and 4 genes.
The model file names no subsystems; reactions are grouped by the subsystem or pathway that their identifiers have in BiGG, VMH, KEGG or MetaCyc, so a group may be only a fragment of its pathway.

reaction | equation | compartment | EC | gene rule | PMID
rxn01278_c0: D-Gluconate:NADP+ 5-oxidoreductase | NADP + GLCN <-> NADPH + H+ + 5-Dehydrogluconate | cytosol_0 | 1.1.1.69 | fig|384.1066.peg.575 or fig|384.1066.peg.49 | -
rxn03954_c0: L-Idonate:NADP oxidoreductase | NADP + L-Idonate <-> NADPH + H+ + 5-Dehydrogluconate | cytosol_0 | 1.1.1.128, 1.1.1.264 | (fig|384.1066.peg.47 or fig|384.1066.peg.7855) or (fig|384.1066.peg.7855 or fig|384.1066.peg.47) | -
rxn03953_c0: L-Idonate:NAD oxidoreductase | NAD + L-Idonate <-> NADH + H+ + 5-Dehydrogluconate | cytosol_0 | 1.1.1.264, 1.1.1.366 | (fig|384.1066.peg.47 or fig|384.1066.peg.7855) or (fig|384.1066.peg.7855 or fig|384.1066.peg.47) | -